Sulfur cycle - Methylococcus capsulatus
KEGG pathway mca01320
Organism: Methylococcus capsulatus (Prokaryotes > Bacteria > other Gammaproteobacteria > Methylococcus)
Genes are placed on KEGG's reference pathway by orthology. The organism may not use every step.
Class: Pathway map

[Assimilatory sulfate reduction, sulfate => H2S (module M00176, complete in this genome)]
1. Sulfate => Adenylyl sulfate. ATP + Sulfate <=> Diphosphate + Adenylyl sulfate (R00529, EC 2.7.7.4). Catalysed by sulfate adenylyltransferase subunit 1: MCA2628; sulfate adenylyltransferase subunit 2: cysD (MCA2629).
2. Adenylyl sulfate => 3'-Phosphoadenylyl sulfate. ATP + Adenylyl sulfate <=> ADP + 3'-Phosphoadenylyl sulfate (R00509, EC 2.7.1.25). Catalysed by adenylylsulfate kinase: cysC (MCA2204).
3. 3'-Phosphoadenylyl sulfate => Sulfite. Thioredoxin + 3'-Phosphoadenylyl sulfate <=> Thioredoxin disulfide + Sulfite + Adenosine 3',5'-bisphosphate (R02021, EC 1.8.4.8). Catalysed by phosphoadenosine phosphosulfate reductase: cysH (MCA2468).
4. Sulfite => Hydrogen sulfide. Hydrogen sulfide + 3 NADP+ + 3 H2O <=> Sulfite + 3 NADPH + 3 H+ (R00858, EC 1.8.1.2). Catalysed by sulfite reductase (NADPH) flavoprotein alpha-component: MCA0431; sulfite reductase (NADPH) hemoprotein beta-component: MCA2059.

[Further reactions]
* Thiosulfate => Sulfate. Thiosulfate + 5 H2O + 8 Ferricytochrome c <=> 2 Sulfate + 8 Ferrocytochrome c + 10 H+ (R10151). Catalysed by sulfane dehydrogenase subunit SoxC: MCA1504; sulfur-oxidizing protein SoxY: MCA0297, soxY (MCA1987); sulfur-oxidizing protein SoxZ: soxZ (MCA1989).
* Hydrogen sulfide => Sulfur. Hydrogen sulfide + 2 Ferricytochrome c <=> Sulfur + 2 Ferrocytochrome c + 2 H+ (R09499, EC 1.8.2.3). Catalysed by sulfide dehydrogenase [flavocytochrome c] flavoprotein chain: MCA1800; cytochrome subunit of sulfide dehydrogenase: MCA1799.
* Hydrogen sulfide => L-Cysteine. O-Acetyl-L-serine + Hydrogen sulfide <=> L-Cysteine + Acetate (R00897, EC 2.5.1.47). Catalysed by cysteine synthase: cysK (MCA1022).

[Modules complete in this genome]
* Cysteine biosynthesis, serine => cysteine (M00021)
* Assimilatory sulfate reduction, sulfate => H2S (M00176)
* Sulfide oxidation, sulfide => sulfur (M00985)
